Lipoic acid metabolism - Proteus sp. NMG38-2
KEGG pathway pron00785
Organism: Proteus sp. NMG38-2 (Prokaryotes > Bacteria > Enterobacteria > Proteus)
Derived from the reference map by orthology, which does not show that the pathway is active here.
Only part of this genome's gene assignments is listed here.
Class: Metabolism > Metabolism of cofactors and vitamins

[Pyruvate oxidation, pyruvate => acetyl-CoA (module M00307, complete in this genome)]
(1) Pyruvate + Thiamin diphosphate => 2-(alpha-Hydroxyethyl)thiamine diphosphate. Pyruvate + Thiamin diphosphate <=> 2-(alpha-Hydroxyethyl)thiamine diphosphate + CO2 (R00014, EC 1.2.4.1). Catalysed by pyruvate dehydrogenase E1 component: aceE (LG402_14795).
(2) 2-(alpha-Hydroxyethyl)thiamine diphosphate + Enzyme N6-(lipoyl)lysine <=> [Dihydrolipoyllysine-residue acetyltransferase] S-acetyldihydrolipoyllysine + Thiamin diphosphate (R03270, EC 1.2.4.1). Catalysed by pyruvate dehydrogenase E1 component: aceE.
(3) [Dihydrolipoyllysine-residue acetyltransferase] S-acetyldihydrolipoyllysine => Acetyl-CoA + Enzyme N6-(dihydrolipoyl)lysine. Acetyl-CoA + Enzyme N6-(dihydrolipoyl)lysine <=> CoA + [Dihydrolipoyllysine-residue acetyltransferase] S-acetyldihydrolipoyllysine (R02569, EC 2.3.1.12). Catalysed by pyruvate dehydrogenase E2 component (dihydrolipoyllysine-residue acetyltransferase): aceF (LG402_14790).
  Alternative to steps 1-3: Pyruvate => Acetyl-CoA. Pyruvate + CoA + NAD+ <=> Acetyl-CoA + CO2 + NADH + H+ (R00209, EC 1.2.1.104). Catalysed by pyruvate dehydrogenase E1 component: aceE; dihydrolipoyl dehydrogenase: lpdA (LG402_14785); pyruvate dehydrogenase E2 component (dihydrolipoyllysine-residue acetyltransferase): aceF.
(4) Enzyme N6-(dihydrolipoyl)lysine <=> Enzyme N6-(lipoyl)lysine. Enzyme N6-(dihydrolipoyl)lysine + NAD+ <=> Enzyme N6-(lipoyl)lysine + NADH + H+ (R07618, EC 1.8.1.4). Catalysed by dihydrolipoyl dehydrogenase: lpdA.

[Lipoic acid biosynthesis, plants and bacteria, octanoyl-ACP => dihydrolipoyl-E2/H (module M00881, complete in this genome)]
(1) Octanoyl-[acp] => [Lipoyl-carrier protein E2]-N6-octanoyl-L-lysine. Octanoyl-[acp] + Lipoyl-carrier protein E2 <=> [Lipoyl-carrier protein E2]-N6-octanoyl-L-lysine + Acyl-carrier protein (R12427, EC 2.3.1.181). Catalysed by lipoyl(octanoyl) transferase: lipB (LG402_05245).
(2) [Lipoyl-carrier protein E2]-N6-octanoyl-L-lysine => Enzyme N6-(dihydrolipoyl)lysine. [Lipoyl-carrier protein E2]-N6-octanoyl-L-lysine + [Fe-S] cluster scaffold protein carrying a [4Fe-4S]2+ cluster + 2 S-Adenosyl-L-methionine + 2 Reduced [2Fe-2S] ferredoxin + 8 H+ <=> Enzyme N6-(dihydrolipoyl)lysine + [Fe-S] cluster scaffold protein + 2 Hydrogen sulfide + 4 Fe2+ + 2 L-Methionine + 2 5'-Deoxyadenosine + 2 Oxidized [2Fe-2S] ferredoxin (R12423, EC 2.8.1.8). Catalysed by lipoyl synthase: lipA (LG402_05240).
(3) From the substrate of step 1: Octanoyl-[acp] => [Glycine cleavage system H]-N6-octanoyl-L-lysine. Octanoyl-[acp] + Glycine cleavage system H <=> [Glycine cleavage system H]-N6-octanoyl-L-lysine + Acyl-carrier protein (R12428, EC 2.3.1.181). Catalysed by lipoyl(octanoyl) transferase: lipB.
(4) [Glycine cleavage system H]-N6-octanoyl-L-lysine => Dihydrolipoylprotein. [Glycine cleavage system H]-N6-octanoyl-L-lysine + [Fe-S] cluster scaffold protein carrying a [4Fe-4S]2+ cluster + 2 S-Adenosyl-L-methionine + 2 Reduced [2Fe-2S] ferredoxin + 8 H+ <=> Dihydrolipoylprotein + [Fe-S] cluster scaffold protein + 2 Hydrogen sulfide + 4 Fe2+ + 2 L-Methionine + 2 5'-Deoxyadenosine + 2 Oxidized [2Fe-2S] ferredoxin (R12424, EC 2.8.1.8). Catalysed by lipoyl synthase: lipA.

[Glycine cleavage system (module M00621, complete in this genome)]
(1) Glycine + Lipoylprotein <=> [Protein]-S8-aminomethyldihydrolipoyllysine + CO2 (R03425, EC 1.4.4.2). Catalysed by glycine cleavage system P protein (glycine dehydrogenase): gcvP (LG402_14670).
(2) [Protein]-S8-aminomethyldihydrolipoyllysine + Tetrahydrofolate <=> Dihydrolipoylprotein + 5,10-Methylenetetrahydrofolate + Ammonia (R04125, EC 2.1.2.10). Catalysed by glycine cleavage system T protein (aminomethyltransferase): gcvT (LG402_14680).
(3) Dihydrolipoylprotein <=> Lipoylprotein. Dihydrolipoylprotein + NAD+ <=> Lipoylprotein + NADH + H+ (R03815, EC 1.8.1.4). Catalysed by dihydrolipoyl dehydrogenase: lpdA.
(4) From the substrate of step 2: Glycine + Tetrahydrofolate => Ammonia + 5,10-Methylenetetrahydrofolate. Glycine + Tetrahydrofolate + NAD+ <=> 5,10-Methylenetetrahydrofolate + Ammonia + CO2 + NADH + H+ (R01221, EC 1.4.1.27). Catalysed by glycine cleavage system P protein (glycine dehydrogenase): gcvP; dihydrolipoyl dehydrogenase: lpdA; glycine cleavage system T protein (aminomethyltransferase): gcvT; glycine cleavage system H protein: gcvH (LG402_14675).

[Further reactions]
  2-Oxoglutarate + Thiamin diphosphate => 3-Carboxy-1-hydroxypropyl-ThPP. 2-Oxoglutarate + Thiamin diphosphate <=> 3-Carboxy-1-hydroxypropyl-ThPP + CO2 (R00621, EC 1.2.4.2). Catalysed by 2-oxoglutarate dehydrogenase E1 component: sucA (LG402_05585).
  3-Carboxy-1-hydroxypropyl-ThPP + Enzyme N6-(lipoyl)lysine <=> [Dihydrolipoyllysine-residue succinyltransferase] S-succinyldihydrolipoyllysine + Thiamin diphosphate (R03316, EC 1.2.4.2). Catalysed by 2-oxoglutarate dehydrogenase E1 component: sucA.
  [Dihydrolipoyllysine-residue succinyltransferase] S-glutaryldihydrolipoyllysine => Enzyme N6-(dihydrolipoyl)lysine + Glutaryl-CoA. Glutaryl-CoA + Enzyme N6-(dihydrolipoyl)lysine <=> CoA + [Dihydrolipoyllysine-residue succinyltransferase] S-glutaryldihydrolipoyllysine (R02571, EC 2.3.1.61). Catalysed by 2-oxoglutarate dehydrogenase E2 component (dihydrolipoamide succinyltransferase): odhB (LG402_05590).
  [Dihydrolipoyllysine-residue succinyltransferase] S-succinyldihydrolipoyllysine => Succinyl-CoA + Enzyme N6-(dihydrolipoyl)lysine. Succinyl-CoA + Enzyme N6-(dihydrolipoyl)lysine <=> CoA + [Dihydrolipoyllysine-residue succinyltransferase] S-succinyldihydrolipoyllysine (R02570, EC 2.3.1.61). Catalysed by 2-oxoglutarate dehydrogenase E2 component (dihydrolipoamide succinyltransferase): odhB.

[Modules complete in this genome]
  Glycine cleavage system (M00621)
  Pyruvate oxidation, pyruvate => acetyl-CoA (M00307)
  Lipoic acid biosynthesis, plants and bacteria, octanoyl-ACP => dihydrolipoyl-E2/H (M00881)
